Pathway: Monobactam biosynthesis - Acetobacter pasteurianus IFO 3283-03
KEGG pathway apf00261
Organism: Acetobacter pasteurianus IFO 3283-03 (Prokaryotes > Bacteria > Alphaproteobacteria > Acetobacter)
Genes are placed on KEGG's reference pathway by orthology. The organism may not use every step.
Class: Metabolism > Biosynthesis of other secondary metabolites

[Reactions]
* L-Aspartate => 4-Phospho-L-aspartate. ATP + L-Aspartate <=> ADP + 4-Phospho-L-aspartate (R00480, EC 2.7.2.4). Catalysed by aspartate kinase: APA03_11270.
* Sulfate => Adenylyl sulfate. ATP + Sulfate <=> Diphosphate + Adenylyl sulfate (R00529, EC 2.7.7.4). Catalysed by bifunctional enzyme CysN/CysC: APA03_11630; sulfate adenylyltransferase subunit 2: APA03_11620.
* Pyruvate + L-Aspartate 4-semialdehyde => (2S,4S)-4-Hydroxy-2,3,4,5-tetrahydrodipicolinate. L-Aspartate 4-semialdehyde + Pyruvate <=> (2S,4S)-4-Hydroxy-2,3,4,5-tetrahydrodipicolinate + H2O (R10147, EC 4.3.3.7). Catalysed by 4-hydroxy-tetrahydrodipicolinate synthase: APA03_11860.
* (2S,4S)-4-Hydroxy-2,3,4,5-tetrahydrodipicolinate => 2,3,4,5-Tetrahydrodipicolinate. 2,3,4,5-Tetrahydrodipicolinate + NAD+ + H2O <=> (2S,4S)-4-Hydroxy-2,3,4,5-tetrahydrodipicolinate + NADH + H+ (R04198, EC 1.17.1.8). Catalysed by 4-hydroxy-tetrahydrodipicolinate reductase: APA03_02920.
* (2S,4S)-4-Hydroxy-2,3,4,5-tetrahydrodipicolinate => 2,3,4,5-Tetrahydrodipicolinate. 2,3,4,5-Tetrahydrodipicolinate + NADP+ + H2O <=> (2S,4S)-4-Hydroxy-2,3,4,5-tetrahydrodipicolinate + NADPH + H+ (R04199, EC 1.17.1.8). Catalysed by 4-hydroxy-tetrahydrodipicolinate reductase: APA03_02920.

[Other genes on the map]
* APA03_00300: aspartate-semialdehyde dehydrogenase [K00133; EC 1.2.1.11]
